One subsystem of SRR9206322.asm1 (Gibbons-Lab/2021_microbiome_course_data), a genome-scale metabolic model of an organism or community that the file does not name: 99 reactions and 11 genes.
The model file names no subsystems; reactions are grouped by the subsystem or pathway that their identifiers have in BiGG, VMH, KEGG or MetaCyc, so a group may be only a fragment of its pathway.

1. 2-acyl-glycerophospho-ethanolamine acyltransferase (n-C14:0)
   2-Acyl-sn-glycero-3-phosphoethanolamine (n-C14:0) + ATP + Tetradecanoate (n-C14:0) → AMP + Phosphatidylethanolamine (ditetradecanoyl, n-C14:0) + Diphosphate  (cytosol)
   Genes: k141_72_23
   MetaNetX MNXR94758

2. 2-acyl-glycerophospho-ethanolamine acyltransferase (n-C16:0), EC 2.3.1.40
   2-Acyl-sn-glycero-3-phosphoethanolamine (n-C16:0) + ATP + Hexadecanoate (n-C16:0) → AMP + Phosphatidylethanolamine (dihexadecanoyl, n-C16:0) + Diphosphate  (cytosol)
   Genes: k141_72_23
   MetaNetX MNXR94760

3. 2-acyl-glycerophospho-ethanolamine acyltransferase (n-C18:0), EC 2.3.1.40
   2-Acyl-sn-glycero-3-phosphoethanolamine (n-C18:0) + ATP + Octadecanoate (n-C18:0) → AMP + Phosphatidylethanolamine (dioctadecanoyl, n-C18:0) + Diphosphate  (cytosol)
   Genes: k141_72_23
   MetaNetX MNXR94762

4. 2-acyl-glycerophospho-ethanolamine acyltransferase (n-C18:1)
   2-Acyl-sn-glycero-3-phosphoethanolamine (n-C18:1) + ATP + Octadecenoate (n-C18:1) → AMP + Phosphatidylethanolamine (dioctadec-11-enoyl, n-C18:1) + Diphosphate  (cytosol)
   Genes: k141_72_23
   MetaNetX MNXR94763

5. 2-acyl-glycerophospho-glycerol acyltransferase (n-C14:0)
   2-Acyl-sn-glycero-3-phosphoglycerol (n-C14:0) + ATP + Tetradecanoate (n-C14:0) → AMP + Phosphatidylglycerol (ditetradecanoyl, n-C14:0) + Diphosphate  (cytosol)
   Genes: k141_72_23
   MetaNetX MNXR94772

6. 2-acyl-glycerophospho-glycerol acyltransferase (n-C18:0)
   2-Acyl-sn-glycero-3-phosphoglycerol (n-C18:0) + ATP + Octadecanoate (n-C18:0) → AMP + Phosphatidylglycerol (dioctadecanoyl, n-C18:0) + Diphosphate  (cytosol)
   Genes: k141_72_23
   MetaNetX MNXR94776

7. 2-acyl-glycerophospho-glycerol acyltransferase (n-C18:1)
   2-Acyl-sn-glycero-3-phosphoglycerol (n-C18:1) + ATP + Octadecenoate (n-C18:1) → AMP + Phosphatidylglycerol (dioctadec-11-enoyl, n-C18:1) + Diphosphate  (cytosol)
   Genes: k141_72_23
   MetaNetX MNXR94777

8. Acyl-(acyl carrier protein):phosphate acyltransferase (C12:0)
   Dodecanoyl-ACP (n-C12:0ACP) + H+ + Phosphate → Acyl carrier protein + Dodecanoly-phosphate (n-C12:0)  (cytosol)
   Genes: k141_77_152
   MetaNetX MNXR95395

9. Acylphosphatase (C12:0)
   Dodecanoly-phosphate (n-C12:0) + H2O → Dodecanoate (n-C12:0) + 2 H+ + Phosphate  (cytosol)
   MetaNetX MNXR95876

10. 2-acyl-glycerophospho-ethanolamine acyltransferase (n-C12:0)
   2-Acyl-sn-glycero-3-phosphoethanolamine (n-C12:0) + ATP + Dodecanoate (n-C12:0) → AMP + Phosphatidylethanolamine (didodecanoyl, n-C12:0) + Diphosphate  (cytosol)
   Genes: k141_72_23
   MetaNetX MNXR94757

11. 2-acyl-glycerophospho-glycerol acyltransferase (n-C12:0)
   2-Acyl-sn-glycero-3-phosphoglycerol (n-C12:0) + ATP + Dodecanoate (n-C12:0) → AMP + Phosphatidylglycerol (didodecanoyl, n-C12:0) + Diphosphate  (cytosol)
   Genes: k141_72_23
   MetaNetX MNXR94771

12. Acyl-(acyl carrier protein):phosphate acyltransferase (C14:1)
   H+ + Phosphate + Cis-tetradec-7-enoyl-[acyl-carrier protein] (n-C14:1) → Acyl carrier protein + Tetradecanoyl-phosphate (n-C14:1)  (cytosol)
   Genes: k141_77_152
   MetaNetX MNXR95397

13. Acylphosphatase (C14:1)
   H2O + Tetradecanoyl-phosphate (n-C14:1) → 2 H+ + Phosphate + Tetradecenoate (n-C14:1)  (cytosol)
   MetaNetX MNXR95878

14. 2-acyl-glycerophospho-ethanolamine acyltransferase (n-C14:1)
   2-Acyl-sn-glycero-3-phosphoethanolamine (n-C14:1) + ATP + Tetradecenoate (n-C14:1) → AMP + Phosphatidylethanolamine (ditetradec-7-enoyl, n-C14:1) + Diphosphate  (cytosol)
   Genes: k141_72_23
   MetaNetX MNXR94759

15. 2-acyl-glycerophospho-glycerol acyltransferase (n-C14:1)
   2-Acyl-sn-glycero-3-phosphoglycerol (n-C14:1) + ATP + Tetradecenoate (n-C14:1) → AMP + Phosphatidylglycerol (ditetradec-7-enoyl, n-C14:1) + Diphosphate  (cytosol)
   Genes: k141_72_23
   MetaNetX MNXR94773

16. Acyl-(acyl carrier protein):phosphate acyltransferase (C16:1)
   H+ + Cis-hexadec-9-enoyl-[acyl-carrier protein] (n-C16:1) + Phosphate → Acyl carrier protein + Hexadecanoyl-phosphate (n-C16:1)  (cytosol)
   Genes: k141_77_152
   MetaNetX MNXR95399

17. Acylphosphatase (C16:1)
   H2O + Hexadecanoyl-phosphate (n-C16:1) → 2 H+ + Hexadecenoate (n-C16:1) + Phosphate  (cytosol)
   MetaNetX MNXR95880

18. 2-acyl-glycerophospho-ethanolamine acyltransferase (n-C16:1)
   2-Acyl-sn-glycero-3-phosphoethanolamine (n-C16:1) + ATP + Hexadecenoate (n-C16:1) → AMP + Phosphatidylethanolamine (dihexadec-9enoyl, n-C16:1) + Diphosphate  (cytosol)
   Genes: k141_72_23
   MetaNetX MNXR94761

19. 2-acyl-glycerophospho-glycerol acyltransferase (n-C16:1)
   2-Acyl-sn-glycero-3-phosphoglycerol (n-C16:1) + ATP + Hexadecenoate (n-C16:1) → AMP + Phosphatidylglycerol (dihexadec-9-enoyl, n-C16:1) + Diphosphate  (cytosol)
   Genes: k141_72_23
   MetaNetX MNXR94775

20. Diacylglycerol kinase (n-C12:0)
   1,2-Diacyl-sn-glycerol (didodecanoyl, n-C12:0) + ATP → ADP + H+ + 1,2-didodecanoyl-sn-glycerol 3-phosphate  (cytosol)
   Genes: k141_73_53
   MetaNetX MNXR97091

21. CDP-diacylglycerol synthetase (n-C12:0), EC 2.7.7.41
   CTP + H+ + 1,2-didodecanoyl-sn-glycerol 3-phosphate → CDP-1,2-didodecanoylglycerol + Diphosphate  (cytosol)
   Genes: k141_43_24
   MetaNetX MNXR97154

22. Phosphatidylglycerol synthase (n-C12:0), EC 2.7.8.5
   CDP-1,2-didodecanoylglycerol + Glycerol 3-phosphate → CMP + H+ + Phosphatidylglycerophosphate (didodecanoyl, n-C12:0)  (cytosol)
   MetaNetX MNXR102589

23. Phosphatidylserine syntase (n-C12:0), EC 2.7.8.8
   CDP-1,2-didodecanoylglycerol + L-Serine → CMP + H+ + Phosphatidylserine (didodecanoyl, n-C12:0)  (cytosol)
   Genes: k141_43_75
   MetaNetX MNXR103266

24. Phosphatidylserine decarboxylase (n-C12:0), EC 4.1.1.65
   H+ + Phosphatidylserine (didodecanoyl, n-C12:0) → CO2 + Phosphatidylethanolamine (didodecanoyl, n-C12:0)  (cytosol)
   Genes: k141_43_74
   MetaNetX MNXR103229

25. Diacylglycerol kinase (n-C14:0)
   1,2-Diacyl-sn-glycerol (ditetradecanoyl, n-C14:0) + ATP → ADP + H+ + 1,2-ditetradecanoyl-sn-glycerol 3-phosphate  (cytosol)
   Genes: k141_73_53
   MetaNetX MNXR97092

26. CDP-diacylglycerol synthetase (n-C14:0), EC 2.7.7.41
   CTP + H+ + 1,2-ditetradecanoyl-sn-glycerol 3-phosphate → CDP-1,2-ditetradecanoylglycerol + Diphosphate  (cytosol)
   Genes: k141_43_24
   MetaNetX MNXR97155

27. Phosphatidylglycerol synthase (n-C14:0)
   CDP-1,2-ditetradecanoylglycerol + Glycerol 3-phosphate → CMP + H+ + Phosphatidylglycerophosphate (ditetradecanoyl, n-C14:0)  (cytosol)
   MetaNetX MNXR102590

28. Diacylglycerol kinase (n-C14:1)
   1,2-Diacyl-sn-glycerol (ditetradec-7-enoyl, n-C14:1) + ATP → ADP + H+ + 1,2-ditetradec-7-enoyl-sn-glycerol 3-phosphate  (cytosol)
   MetaNetX MNXR97093

29. CDP-diacylglycerol synthetase (n-C14:1), EC 2.7.7.41
   CTP + H+ + 1,2-ditetradec-7-enoyl-sn-glycerol 3-phosphate → CDP-1,2-ditetradec-7-enoylglycerol + Diphosphate  (cytosol)
   Genes: k141_43_24
   MetaNetX MNXR97156

30. Phosphatidylglycerol synthase (n-C14:1)
   CDP-1,2-ditetradec-7-enoylglycerol + Glycerol 3-phosphate → CMP + H+ + Phosphatidylglycerophosphate (ditetradec-7-enoyl, n-C14:1)  (cytosol)
   MetaNetX MNXR102591

31. Diacylglycerol kinase (n-C16:0), EC 2.7.1.107
   1,2-Diacyl-sn-glycerol (dihexadecanoyl, n-C16:0) + ATP → ADP + H+ + 1,2-dihexadecanoyl-sn-glycerol 3-phosphate  (cytosol)
   Genes: k141_73_53
   MetaNetX MNXR97094

32. CDP-diacylglycerol synthetase (n-C16:0), EC 2.7.7.41
   CTP + H+ + 1,2-dihexadecanoyl-sn-glycerol 3-phosphate → CDP-1,2-dihexadecanoylglycerol + Diphosphate  (cytosol)
   Genes: k141_43_24
   MetaNetX MNXR97157

33. Phosphatidylglycerol synthase (n-C16:0), EC 2.7.8.5
   CDP-1,2-dihexadecanoylglycerol + Glycerol 3-phosphate → CMP + H+ + Phosphatidylglycerophosphate (dihexadecanoyl, n-C16:0)  (cytosol)
   MetaNetX MNXR102592

34. Phosphatidylglycerol phosphate phosphatase (n-C16:0), EC 3.1.3.27
   H2O + Phosphatidylglycerophosphate (dihexadecanoyl, n-C16:0) → Phosphatidylglycerol (dihexadecanoyl, n-C16:0) + Phosphate  (cytosol)
   Genes: k141_78_29
   MetaNetX MNXR102563

35. Cardiolipin synthase (n-C16:0)
   2 Phosphatidylglycerol (dihexadecanoyl, n-C16:0) ⇌ Cardiolipin (tetrahexadecanoyl, n-C16:0) + Glycerol  (cytosol)
   Genes: k141_43_48
   MetaNetX MNXR96784

36. Diacylglycerol kinase (n-C16:1)
   1,2-Diacyl-sn-glycerol (dihexadec-9-enoyl, n-C16:1) + ATP → ADP + H+ + 1,2-dihexadec-9-enoyl-sn-glycerol 3-phosphate  (cytosol)
   Genes: k141_73_53
   MetaNetX MNXR97097

37. CDP-diacylglycerol synthetase (n-C16:1), EC 2.7.7.41
   CTP + H+ + 1,2-dihexadec-9-enoyl-sn-glycerol 3-phosphate → CDP-1,2-dihexadec-9-enoylglycerol + Diphosphate  (cytosol)
   Genes: k141_43_24
   MetaNetX MNXR97159

38. Phosphatidylglycerol synthase (n-C16:1), EC 2.7.8.5
   CDP-1,2-dihexadec-9-enoylglycerol + Glycerol 3-phosphate → CMP + H+ + Phosphatidylglycerophosphate (dihexadec-9-enoyl, n-C16:1)  (cytosol)
   MetaNetX MNXR102594

39. Phosphatidylserine syntase (n-C16:1), EC 2.7.8.8
   CDP-1,2-dihexadec-9-enoylglycerol + L-Serine → CMP + H+ + Phosphatidylserine (dihexadec-9-enoyl, n-C16:1)  (cytosol)
   Genes: k141_43_75
   MetaNetX MNXR103270

40. Phosphatidylserine decarboxylase (n-C16:1), EC 4.1.1.65
   H+ + Phosphatidylserine (dihexadec-9-enoyl, n-C16:1) → CO2 + Phosphatidylethanolamine (dihexadec-9enoyl, n-C16:1)  (cytosol)
   Genes: k141_43_74
   MetaNetX MNXR103233

41. Diacylglycerol kinase (n-C18:0)
   1,2-Diacyl-sn-glycerol (dioctadecanoyl, n-C18:0) + ATP → ADP + H+ + 1,2-dioctadecanoyl-sn-glycerol 3-phosphate  (cytosol)
   Genes: k141_73_53
   MetaNetX MNXR97098

42. CDP-diacylglycerol synthetase (n-C18:0), EC 2.7.7.41
   CTP + H+ + 1,2-dioctadecanoyl-sn-glycerol 3-phosphate → CDP-1,2-dioctadecanoylglycerol + Diphosphate  (cytosol)
   Genes: k141_43_24
   MetaNetX MNXR97160

43. Phosphatidylglycerol synthase (n-C18:0), EC 2.7.8.5
   CDP-1,2-dioctadecanoylglycerol + Glycerol 3-phosphate → CMP + H+ + Phosphatidylglycerophosphate (dioctadecanoyl, n-C18:0)  (cytosol)
   MetaNetX MNXR102595

44. Diacylglycerol kinase (n-C18:1)
   1,2-Diacyl-sn-glycerol (dioctadec-11-enoyl, n-C18:1) + ATP → ADP + H+ + 1,2-dioctadec-11-enoyl-sn-glycerol 3-phosphate  (cytosol)
   Genes: k141_73_53
   MetaNetX MNXR97100

45. CDP-diacylglycerol synthetase (n-C18:1), EC 2.7.7.41
   CTP + H+ + 1,2-dioctadec-11-enoyl-sn-glycerol 3-phosphate → CDP-1,2-dioctadec-11-enoylglycerol + Diphosphate  (cytosol)
   Genes: k141_43_24
   MetaNetX MNXR97161

46. Phosphatidylglycerol synthase (n-C18:1), EC 2.7.8.5
   CDP-1,2-dioctadec-11-enoylglycerol + Glycerol 3-phosphate → CMP + H+ + Phosphatidylglycerophosphate (dioctadec-11-enoyl, n-C18:1)  (cytosol)
   MetaNetX MNXR102596

47. Glycerol 3 phosphate dehydrogenase  NAD, EC 1.1.1.8, 1.1.1.94
   Dihydroxyacetone phosphate + H+ + NADH ⇌ Glycerol 3-phosphate + NAD+  (cytosol)
   Genes: k141_84_33
   Rhea 11092, 11093; KEGG R00842; MetaNetX MNXR99876

48. Glycerol-3-phosphate acyltransferase (C12:0), EC 2.3.1.15
   Dodecanoyl-ACP (n-C12:0ACP) + Glycerol 3-phosphate → 1-dodecanoyl-sn-glycerol 3-phosphate + Acyl carrier protein  (cytosol)
   Genes: k141_77_152
   MetaNetX MNXR99854

49. 1-tetradecanoyl-sn-glycerol 3-phosphate O-acyltransferase (n-C12:0), EC 2.3.1.51
   1-dodecanoyl-sn-glycerol 3-phosphate + Dodecanoyl-ACP (n-C12:0ACP) → Acyl carrier protein + 1,2-didodecanoyl-sn-glycerol 3-phosphate  (cytosol)
   Genes: k141_60_60
   MetaNetX MNXR95558

50. Glycerol-3-phosphate acyltransferase (C14:1), EC 2.3.1.15
   Glycerol 3-phosphate + Cis-tetradec-7-enoyl-[acyl-carrier protein] (n-C14:1) → 1-tetradec-7-enoyl-sn-glycerol 3-phosphate + Acyl carrier protein  (cytosol)
   Genes: k141_77_152
   MetaNetX MNXR99856

51. 1-tetradec-7-enoyl-sn-glycerol 3-phosphate O-acyltransferase (n-C14:1), EC 2.3.1.51
   1-tetradec-7-enoyl-sn-glycerol 3-phosphate + Cis-tetradec-7-enoyl-[acyl-carrier protein] (n-C14:1) → Acyl carrier protein + 1,2-ditetradec-7-enoyl-sn-glycerol 3-phosphate  (cytosol)
   Genes: k141_60_60
   MetaNetX MNXR95560

52. Glycerol-3-phosphate acyltransferase (C16:1), EC 2.3.1.15
   Glycerol 3-phosphate + Cis-hexadec-9-enoyl-[acyl-carrier protein] (n-C16:1) → 1-hexadec-9-enoyl-sn-glycerol 3-phosphate + Acyl carrier protein  (cytosol)
   Genes: k141_77_152
   MetaNetX MNXR99859

53. 1-hexadec-7-enoyl-sn-glycerol 3-phosphate O-acyltransferase (n-C16:1), EC 2.3.1.51
   1-hexadec-9-enoyl-sn-glycerol 3-phosphate + Cis-hexadec-9-enoyl-[acyl-carrier protein] (n-C16:1) → Acyl carrier protein + 1,2-dihexadec-9-enoyl-sn-glycerol 3-phosphate  (cytosol)
   Genes: k141_60_60
   MetaNetX MNXR95564

54. Lysophospholipase L2 (2-acylglycerophosphotidate, n-C14:1), EC 3.1.1.5
   2-tetradec-7-enoyl-sn-glycerol 3-phosphate + H2O → Glycerol 3-phosphate + 2 H+ + Tetradecenoate (n-C14:1)  (cytosol)
   MetaNetX MNXR101164

55. Lysophospholipase L2 (2-acylglycerophosphoethanolamine, n-C16:1)
   2-Acyl-sn-glycero-3-phosphoethanolamine (n-C16:1) + H2O → Sn-Glycero-3-phosphoethanolamine + H+ + Hexadecenoate (n-C16:1)  (cytosol)
   MetaNetX MNXR101187

56. Glycerophosphodiester phosphodiesterase (Glycerophosphoethanolamine), EC 3.1.4.2, 3.1.4.46
   Sn-Glycero-3-phosphoethanolamine + H2O → Ethanolamine + Glycerol 3-phosphate + H+  (cytosol)
   Rhea 29319, 29320; KEGG R01470; MetaNetX MNXR100411

57. Phosphatidylglycerol phosphate phosphatase (periplasm, n-C14:0), EC 3.1.3.27
   H2O + Phosphatidylglycerophosphate (didodecanoyl, n-C12:0) → Phosphatidylglycerol (didodecanoyl, n-C12:0) + Phosphate  (periplasm)
   MetaNetX MNXR102560

58. Cardiolipin synthase (periplasmic, n-C12:0)
   2 Phosphatidylglycerol (didodecanoyl, n-C12:0) ⇌ Cardiolipin (tetradodecanoyl, n-C12:0) + Glycerol  (periplasm)
   Genes: k141_43_48 or k141_84_86
   MetaNetX MNXR96781

59. Cardiolipin hydrolase (periplasm, n-C12:0)
   Cardiolipin (tetradodecanoyl, n-C12:0) + H2O → H+ + 1,2-didodecanoyl-sn-glycerol 3-phosphate + Phosphatidylglycerol (didodecanoyl, n-C12:0)  (periplasm)
   MetaNetX MNXR96774

60. Phosphatidate phosphatase (periplasmic, n-C12:0)
   H2O + 1,2-didodecanoyl-sn-glycerol 3-phosphate → 1,2-Diacyl-sn-glycerol (didodecanoyl, n-C12:0) + Phosphate  (periplasm)
   MetaNetX MNXR102347

61. Phospholipase A1 (phosphatidylglycerol, n-C12:0) (periplasm)
   H2O + Phosphatidylglycerol (didodecanoyl, n-C12:0) → 2-Acyl-sn-glycero-3-phosphoglycerol (n-C12:0) + Dodecanoate (n-C12:0) + H+  (periplasm)
   MetaNetX MNXR102981

62. Cardiolipin synthase (periplasmic, n-C14:0)
   2 Phosphatidylglycerol (ditetradecanoyl, n-C14:0) ⇌ Cardiolipin (tetratetradecanoyl, n-C14:0) + Glycerol  (periplasm)
   Genes: k141_43_48 or k141_84_86
   MetaNetX MNXR96782

63. Cardiolipin hydrolase (periplasm, n-C14:0)
   Cardiolipin (tetratetradecanoyl, n-C14:0) + H2O → H+ + 1,2-ditetradecanoyl-sn-glycerol 3-phosphate + Phosphatidylglycerol (ditetradecanoyl, n-C14:0)  (periplasm)
   MetaNetX MNXR96775

64. Phosphatidate phosphatase (periplasmic, n-C14:0)
   H2O + 1,2-ditetradecanoyl-sn-glycerol 3-phosphate → 1,2-Diacyl-sn-glycerol (ditetradecanoyl, n-C14:0) + Phosphate  (periplasm)
   MetaNetX MNXR102348

65. Phospholipase A1 (phosphatidylglycerol, n-C14:0) (periplasm)
   H2O + Phosphatidylglycerol (ditetradecanoyl, n-C14:0) → 2-Acyl-sn-glycero-3-phosphoglycerol (n-C14:0) + H+ + Tetradecanoate (n-C14:0)  (periplasm)
   MetaNetX MNXR102982

66. Cardiolipin synthase (periplasmic, n-C14:1)
   2 Phosphatidylglycerol (ditetradec-7-enoyl, n-C14:1) ⇌ Cardiolipin (tetratetradec-7-enoyl, n-C14:1) + Glycerol  (periplasm)
   Genes: k141_43_48 or k141_84_86
   MetaNetX MNXR96783

67. Cardiolipin hydrolase (periplasm, n-C14:1)
   Cardiolipin (tetratetradec-7-enoyl, n-C14:1) + H2O → H+ + 1,2-ditetradec-7-enoyl-sn-glycerol 3-phosphate + Phosphatidylglycerol (ditetradec-7-enoyl, n-C14:1)  (periplasm)
   MetaNetX MNXR96776

68. Phosphatidate phosphatase (periplasmic, n-C14:1)
   H2O + 1,2-ditetradec-7-enoyl-sn-glycerol 3-phosphate → 1,2-Diacyl-sn-glycerol (ditetradec-7-enoyl, n-C14:1) + Phosphate  (periplasm)
   MetaNetX MNXR102349

69. Phospholipase A1 (phosphatidate, n-C14:1) (periplasm), EC 3.1.1.32
   H2O + 1,2-ditetradec-7-enoyl-sn-glycerol 3-phosphate → 2-tetradec-7-enoyl-sn-glycerol 3-phosphate + Tetradecenoate (n-C14:1)  (periplasm)
   MetaNetX MNXR102969

70. Phospholipase A1 (phosphatidylglycerol, n-C14:1) (periplasm)
   H2O + Phosphatidylglycerol (ditetradec-7-enoyl, n-C14:1) → 2-Acyl-sn-glycero-3-phosphoglycerol (n-C14:1) + H+ + Tetradecenoate (n-C14:1)  (periplasm)
   MetaNetX MNXR102983

71. Cardiolipin synthase (periplasmic, n-C16:0)
   2 Phosphatidylglycerol (dihexadecanoyl, n-C16:0) ⇌ Cardiolipin (tetrahexadecanoyl, n-C16:0) + Glycerol  (periplasm)
   Genes: k141_43_48 or k141_84_86
   MetaNetX MNXR96784

72. Cardiolipin hydrolase (periplasm, n-C16:0)
   Cardiolipin (tetrahexadecanoyl, n-C16:0) + H2O → H+ + 1,2-dihexadecanoyl-sn-glycerol 3-phosphate + Phosphatidylglycerol (dihexadecanoyl, n-C16:0)  (periplasm)
   MetaNetX MNXR96777

73. Phosphatidate phosphatase (periplasmic, n-C16:0), EC 3.1.3.4
   H2O + 1,2-dihexadecanoyl-sn-glycerol 3-phosphate → 1,2-Diacyl-sn-glycerol (dihexadecanoyl, n-C16:0) + Phosphate  (periplasm)
   MetaNetX MNXR102350

74. Cardiolipin synthase (periplasmic, n-C16:1)
   2 Phosphatidylglycerol (dihexadec-9-enoyl, n-C16:1) ⇌ Cardiolipin (tetrahexadec-9-enoyl, n-C16:1) + Glycerol  (periplasm)
   Genes: k141_43_48 or k141_84_86
   MetaNetX MNXR96786

75. Cardiolipin hydrolase (periplasm, n-C16:1)
   Cardiolipin (tetrahexadec-9-enoyl, n-C16:1) + H2O → H+ + 1,2-dihexadec-9-enoyl-sn-glycerol 3-phosphate + Phosphatidylglycerol (dihexadec-9-enoyl, n-C16:1)  (periplasm)
   MetaNetX MNXR96778

76. Phosphatidate phosphatase (periplasmic, n-C16:1)
   H2O + 1,2-dihexadec-9-enoyl-sn-glycerol 3-phosphate → 1,2-Diacyl-sn-glycerol (dihexadec-9-enoyl, n-C16:1) + Phosphate  (periplasm)
   MetaNetX MNXR102353

77. Phospholipase A1 (phosphatidylglycerol, n-C16:1) (periplasm)
   H2O + Phosphatidylglycerol (dihexadec-9-enoyl, n-C16:1) → 2-Acyl-sn-glycero-3-phosphoglycerol (n-C16:1) + H+ + Hexadecenoate (n-C16:1)  (periplasm)
   MetaNetX MNXR102985

78. Cardiolipin synthase (periplasmic, n-C18:0)
   2 Phosphatidylglycerol (dioctadecanoyl, n-C18:0) ⇌ Cardiolipin (tetraoctadecanoyl, n-C18:0) + Glycerol  (periplasm)
   Genes: k141_43_48 or k141_84_86
   MetaNetX MNXR96787

79. Cardiolipin hydrolase (periplasm, n-C18:0)
   Cardiolipin (tetraoctadecanoyl, n-C18:0) + H2O → H+ + 1,2-dioctadecanoyl-sn-glycerol 3-phosphate + Phosphatidylglycerol (dioctadecanoyl, n-C18:0)  (periplasm)
   MetaNetX MNXR96779

80. Phosphatidate phosphatase (periplasmic, n-C18:0)
   H2O + 1,2-dioctadecanoyl-sn-glycerol 3-phosphate → 1,2-Diacyl-sn-glycerol (dioctadecanoyl, n-C18:0) + Phosphate  (periplasm)
   MetaNetX MNXR102354

81. Phospholipase A1 (phosphatidylglycerol, n-C18:0) (periplasm)
   H2O + Phosphatidylglycerol (dioctadecanoyl, n-C18:0) → 2-Acyl-sn-glycero-3-phosphoglycerol (n-C18:0) + H+ + Octadecanoate (n-C18:0)  (periplasm)
   MetaNetX MNXR102986

82. Cardiolipin synthase (periplasmic, n-C18:1)
   2 Phosphatidylglycerol (dioctadec-11-enoyl, n-C18:1) ⇌ Cardiolipin (tetraoctadec-11-enoyl, n-C18:1) + Glycerol  (periplasm)
   Genes: k141_43_48 or k141_84_86
   MetaNetX MNXR96788

83. Cardiolipin hydrolase (periplasm, n-C18:1)
   Cardiolipin (tetraoctadec-11-enoyl, n-C18:1) + H2O → H+ + 1,2-dioctadec-11-enoyl-sn-glycerol 3-phosphate + Phosphatidylglycerol (dioctadec-11-enoyl, n-C18:1)  (periplasm)
   MetaNetX MNXR96780

84. Phosphatidate phosphatase (periplasmic, n-C18:1)
   H2O + 1,2-dioctadec-11-enoyl-sn-glycerol 3-phosphate → 1,2-Diacyl-sn-glycerol (dioctadec-11-enoyl, n-C18:1) + Phosphate  (periplasm)
   MetaNetX MNXR102356

85. Phospholipase A1 (phosphatidylglycerol, n-C18:1) (periplasm)
   H2O + Phosphatidylglycerol (dioctadec-11-enoyl, n-C18:1) → 2-Acyl-sn-glycero-3-phosphoglycerol (n-C18:1) + H+ + Octadecenoate (n-C18:1)  (periplasm)
   MetaNetX MNXR102987

86. Phosphatidylglycerol phosphate phosphatase (periplasm, n-C14:0)
   H2O + Phosphatidylglycerophosphate (ditetradecanoyl, n-C14:0) → Phosphatidylglycerol (ditetradecanoyl, n-C14:0) + Phosphate  (periplasm)
   MetaNetX MNXR102561

87. Phosphatidylglycerol phosphate phosphatase (periplasm, n-C14:1)
   H2O + Phosphatidylglycerophosphate (ditetradec-7-enoyl, n-C14:1) → Phosphatidylglycerol (ditetradec-7-enoyl, n-C14:1) + Phosphate  (periplasm)
   MetaNetX MNXR102562

88. Phosphatidylglycerol phosphate phosphatase (periplasm, n-C16:0), EC 3.1.3.27
   H2O + Phosphatidylglycerophosphate (dihexadecanoyl, n-C16:0) → Phosphatidylglycerol (dihexadecanoyl, n-C16:0) + Phosphate  (periplasm)
   MetaNetX MNXR102563

89. Phosphatidylglycerol phosphate phosphatase (periplasm, n-C16:1), EC 3.1.3.27
   H2O + Phosphatidylglycerophosphate (dihexadec-9-enoyl, n-C16:1) → Phosphatidylglycerol (dihexadec-9-enoyl, n-C16:1) + Phosphate  (periplasm)
   MetaNetX MNXR102565

90. Phosphatidylglycerol phosphate phosphatase (periplasm, n-C18:0), EC 3.1.3.27
   H2O + Phosphatidylglycerophosphate (dioctadecanoyl, n-C18:0) → Phosphatidylglycerol (dioctadecanoyl, n-C18:0) + Phosphate  (periplasm)
   MetaNetX MNXR102566

91. Phosphatidylglycerol phosphate phosphatase (periplasm, n-C18:1), EC 3.1.3.27
   H2O + Phosphatidylglycerophosphate (dioctadec-11-enoyl, n-C18:1) → Phosphatidylglycerol (dioctadec-11-enoyl, n-C18:1) + Phosphate  (periplasm)
   MetaNetX MNXR102567

92. Phospholipase A1 (phosphatidylethanolamine, n-C12:0) (periplasm)
   H2O + Phosphatidylethanolamine (didodecanoyl, n-C12:0) → 2-Acyl-sn-glycero-3-phosphoethanolamine (n-C12:0) + Dodecanoate (n-C12:0) + H+  (periplasm)
   MetaNetX MNXR102974

93. Phospholipase A1 (phosphatidylethanolamine, n-C14:0) (periplasm)
   H2O + Phosphatidylethanolamine (ditetradecanoyl, n-C14:0) → 2-Acyl-sn-glycero-3-phosphoethanolamine (n-C14:0) + H+ + Tetradecanoate (n-C14:0)  (periplasm)
   MetaNetX MNXR102975

94. Phospholipase A1 (phosphatidylethanolamine, n-C14:1) (periplasm)
   H2O + Phosphatidylethanolamine (ditetradec-7-enoyl, n-C14:1) → 2-Acyl-sn-glycero-3-phosphoethanolamine (n-C14:1) + H+ + Tetradecenoate (n-C14:1)  (periplasm)
   MetaNetX MNXR102976

95. Phospholipase A1 (phosphatidylethanolamine, n-C16:0) (periplasm), EC 3.1.1.32
   H2O + Phosphatidylethanolamine (dihexadecanoyl, n-C16:0) → 2-Acyl-sn-glycero-3-phosphoethanolamine (n-C16:0) + H+ + Hexadecanoate (n-C16:0)  (periplasm)
   MetaNetX MNXR102977

96. Phospholipase A1 (phosphatidylethanolamine, n-C16:1) (periplasm)
   H2O + Phosphatidylethanolamine (dihexadec-9enoyl, n-C16:1) → 2-Acyl-sn-glycero-3-phosphoethanolamine (n-C16:1) + H+ + Hexadecenoate (n-C16:1)  (periplasm)
   MetaNetX MNXR102978

97. Phospholipase A1  phosphatidylethanolamine  n C181   periplasm
   H2O + Phosphatidylethanolamine (dioctadec-11-enoyl, n-C18:1) → 2-Acyl-sn-glycero-3-phosphoethanolamine (n-C18:1) + H+ + Vaccenic acid  (periplasm)

98. Phospholipase A2 (phosphatidylethanolamine, n-C12:0) (periplasm)
   H2O + Phosphatidylethanolamine (didodecanoyl, n-C12:0) → 1-Acyl-sn-glycero-3-phosphoethanolamine (n-C12:0) + Dodecanoate (n-C12:0) + H+  (periplasm)
   MetaNetX MNXR102996

99. Lysophospholipase L1 (2-acylglycerophosphoethanolamine, n-C12:0) (periplasm)
   1-Acyl-sn-glycero-3-phosphoethanolamine (n-C12:0) + H2O → Dodecanoate (n-C12:0) + Sn-Glycero-3-phosphoethanolamine + H+  (periplasm)
   MetaNetX MNXR101148

Genes: k141_72_23, k141_77_152, k141_60_60, k141_43_48, k141_84_86, k141_73_53, k141_43_24, k141_84_33, k141_78_29, k141_43_74, k141_43_75

Subsystem: Glycerophospholipid metabolism